Pentose phosphate pathway in Salmonella enterica enterica sv Typhimurium LT2
Subsystem of AGORA2 Salmonella enterica enterica sv Typhimurium LT2, a genome-scale metabolic model of Salmonella enterica enterica sv Typhimurium LT2, version 2.01. It holds 29 reactions and 26 genes.

1. 5-dehydro-D-gluconate reductase (5DGLCNR), EC 1.1.1.69
   5-Dehydro-D-gluconate + proton + Nicotinamide adenine dinucleotide phosphate - reduced <=> D-gluconate + Nicotinamide adenine dinucleotide phosphate  (cytosol)
   Genes: 99287.1.peg.4311

2. D-gluconate:NAPD oxidoreductase (GLCNOXy), EC 1.1.1.215
   D-gluconate + Nicotinamide adenine dinucleotide phosphate <=> 2-Dehydro-D-gluconate + proton + Nicotinamide adenine dinucleotide phosphate - reduced  (cytosol)
   Genes: 99287.1.peg.3523

3. gluconokinase (GNK), EC 2.7.1.12
   ATP + D-gluconate => 6-Phospho-D-gluconate + ADP + proton  (cytosol)
   Genes: 99287.1.peg.3419 or 99287.1.peg.4313

4. 6-phosphogluconate dehydratase (EDD), EC 4.2.1.12
   6-Phospho-D-gluconate => 2-Dehydro-3-deoxy-D-gluconate 6-phosphate + Water  (cytosol)
   Genes: 99287.12.1998_2.peg

5. 2-dehydro-3-deoxy-phosphogluconate aldolase (EDA), EC 4.1.2.14
   2-Dehydro-3-deoxy-D-gluconate 6-phosphate => Glyceraldehyde 3-phosphate + Pyruvate  (cytosol)

6. Transaldolase (TALA), EC 2.2.1.2
   Glyceraldehyde 3-phosphate + Sedoheptulose 7-phosphate <=> D-Erythrose 4-phosphate + D-Fructose 6-phosphate  (cytosol)
   Genes: 99287.12.2611_41.peg or 99287.12.6_41.peg

7. Sedoheptulose 1,7-bisphosphate D-glyceraldehyde-3-phosphate-lyase (FBA3), EC 4.1.2.13
   Sedoheptulose 1,7-bisphosphate <=> Dihydroxyacetone phosphate + D-Erythrose 4-phosphate  (cytosol)
   Genes: 99287.1.peg.2066 or 99287.1.peg.2961

8. Transketolase (TKT2), EC 2.2.1.1
   D-Erythrose 4-phosphate + D-xylulose 5-phosphate(2-) <=> D-Fructose 6-phosphate + Glyceraldehyde 3-phosphate  (cytosol)
   Genes: 99287.12.2477_43.peg or 99287.12.2478_44.peg or 99287.12.2612_42.peg or 99287.12.3259_42.peg

9. Transketolase (TKT1), EC 2.2.1.1
   alpha-D-Ribose 5-phosphate + D-xylulose 5-phosphate(2-) <=> Glyceraldehyde 3-phosphate + Sedoheptulose 7-phosphate  (cytosol)
   Genes: 99287.12.2477_43.peg or 99287.12.2478_44.peg or 99287.12.2612_42.peg or 99287.12.3259_42.peg

10. ATPSedoheptulose 7-phosphate 1-phosphotransferase (PFK_3), EC 2.7.1.11
   ATP + Sedoheptulose 7-phosphate => ADP + proton + Sedoheptulose 1,7-bisphosphate  (cytosol)
   Genes: 99287.1.peg.3916

11. Phosphogluconate Dehydrogenase (GND), EC 1.1.1.351, 1.1.1.44
   6-Phospho-D-gluconate + Nicotinamide adenine dinucleotide phosphate => Carbon dioxide + Nicotinamide adenine dinucleotide phosphate - reduced + D-ribulose 5-phosphate(2-)  (cytosol)
   Genes: 99287.12.2203_18.peg

12. Ribulose 5-Phosphate 3-Epimerase (RPE), EC 5.1.3.1
   D-ribulose 5-phosphate(2-) <=> D-xylulose 5-phosphate(2-)  (cytosol)
   Genes: 99287.1.peg.3363 or 99287.1.peg.3934

13. Ribose-5-Phosphate Isomerase (RPI), EC 5.3.1.6
   alpha-D-Ribose 5-phosphate <=> D-ribulose 5-phosphate(2-)  (cytosol)

14. Deoxyribokinase (DRBK), EC 2.7.1.15
   ATP + 2-deoxy-D-ribose => 2-deoxy-D-ribose 5-phosphate(2-) + ADP + proton  (cytosol)
   Genes: 99287.1.peg.3758

15. Deoxyribose-Phosphate Aldolase (DRPA), EC 4.1.2.4
   2-deoxy-D-ribose 5-phosphate(2-) => Acetaldehyde + Glyceraldehyde 3-phosphate  (cytosol)

16. 2-Deoxy-D-Ribose 1-Phosphate 1, 5-Phosphomutase Ec:5.4.2.7 (r0570)
   2-Deoxy-D-ribose 1-phosphate <=> 2-deoxy-D-ribose 5-phosphate(2-)  (cytosol)
   Genes: 99287.1.peg.4394

17. glucose 6-phosphate dehydrogenase (G6PDH2)
   D-Glucose 6-phosphate + Nicotinamide adenine dinucleotide phosphate => 6-phospho-D-glucono-1,5-lactone + proton + Nicotinamide adenine dinucleotide phosphate - reduced  (cytosol)
   Genes: 99287.1.peg.1826

18. 6-Phosphogluconolactonase (PGL), EC 3.1.1.31
   6-phospho-D-glucono-1,5-lactone + Water => 6-Phospho-D-gluconate + proton  (cytosol)
   Genes: 99287.12.818_32.peg

19. Glucose dehydrogenase (ubiquinone-8 as acceptor), periplasmatic (GLCDepp)
   D-glucose [periplasm] + Water [periplasm] + Ubiquinone-8 [cytosol] => D-gluconate [periplasm] + proton [periplasm] + Ubiquinol-8 [cytosol]

20. beta-D-Glucose:quinone 1-oxoreductase (menaquinone) (GNOXmq)
   beta D-glucose + Menaquinone 8 <=> Gluconolactone + Menaquinol 8  (cytosol)
   Genes: 99287.12.900_17.peg

21. beta-D-Glucose:quinone 1-oxoreductase (ubiquinone), irreversible (GNOXuqi)
   beta D-glucose + Ubiquinone-8 => Gluconolactone + Ubiquinol-8  (cytosol)
   Genes: 99287.12.900_17.peg

22. L-idonate 5-dehydrogenase (IDOND), EC 1.1.1.264
   5-Dehydro-D-gluconate + proton + Nicotinamide adenine dinucleotide - reduced <=> L-Idonate + Nicotinamide adenine dinucleotide  (cytosol)
   Genes: 99287.1.peg.4312

23. L-indonate 5-dehydrogenase (NADP) (IDOND2), EC 1.1.1.264
   5-Dehydro-D-gluconate + proton + Nicotinamide adenine dinucleotide phosphate - reduced => L-Idonate + Nicotinamide adenine dinucleotide phosphate  (cytosol)
   Genes: 99287.1.peg.4312

24. Phosphopentomutase (PPM), EC 5.4.2.-, 5.4.2.2, 5.4.2.7
   alpha-D-Ribose 1-phosphate <=> alpha-D-Ribose 5-phosphate  (cytosol)
   Genes: 99287.1.peg.4394

25. Phosphoribosylpyrophosphate Synthetase (PRPPS), EC 2.7.6.1
   ATP + alpha-D-Ribose 5-phosphate <=> AMP + proton + 5-Phospho-alpha-D-ribose 1-diphosphate  (cytosol)
   Genes: 99287.1.peg.1721

26. Ribokinase (RBK), EC 2.7.1.15
   ATP + D-ribose => ADP + proton + alpha-D-Ribose 5-phosphate  (cytosol)
   Genes: 99287.1.peg.3758

27. D-Ribulokinase (RBK_D), EC 2.7.1.47
   ATP + D-ribulose => ADP + proton + D-ribulose 5-phosphate(2-)  (cytosol)
   Genes: 99287.1.peg.101

28. L-ribulokinase (L-ribulose) (RBK_L1), EC 2.7.1.16
   ATP + L-Ribulose => ADP + proton + L-Ribulose 5-phosphate  (cytosol)
   Genes: 99287.1.peg.101

29. Xylulokinase (XYLK), EC 2.7.1.17
   ATP + D-xylulose => ADP + proton + D-xylulose 5-phosphate(2-)  (cytosol)
   Genes: 99287.1.peg.3536